One subsystem of SRR9205943.asm1 (Gibbons-Lab/2021_microbiome_course_data), a genome-scale metabolic model of an organism or community that the file does not name: 4 reactions and 6 genes.
The model file names no subsystems; reactions are grouped by the subsystem or pathway that their identifiers have in BiGG, VMH, KEGG or MetaCyc, so a group may be only a fragment of its pathway.

- Decanoyl CoA + NAD+ <=> Trans-Dec-2-enoyl-CoA + H+ + NADH in the cytosol. Acyl CoA dehydrogenase  decanoyl CoA (EC 1.3.99.3), encoded by k141_308_4. MetaNetX MNXR95312.
- Dodecanoyl CoA n C120CoA + NAD+ <=> H+ + NADH + Trans Dodec 2 enoyl CoA in the cytosol. Acyl CoA dehydrogenase  dodecanoyl CoA, encoded by k141_308_4. MetaNetX MNXR95314.
- NAD+ + Palmitoyl-CoA (n-C16:0CoA) <=> H+ + Trans-Hexadec-2-enoyl-CoA + NADH in the cytosol. Acyl-CoA dehydrogenase (hexadecanoyl-CoA), encoded by k141_308_4. Rhea 46072, 46073; MetaNetX MNXR95316.
- Acetyl-CoA + 17 H+ + 6 Malonyl CoA + 12 NADPH => 6 CO2 + 7 CoA + 5 H2O + 12 NADP+ + Tetradecanoate (n-C14:0) in the cytosol. B-ketoacyl synthetase (n-C14:0) (EC 2.3.1.41), encoded by (k141_193_22 and k141_334_3 and k141_619_32 and k141_86_4) or (k141_193_22 and k141_334_3 and k141_457_10 and k141_619_32 and k141_86_4). MetaNetX MNXR100917.

Genes: k141_308_4, k141_193_22, k141_334_3, k141_619_32, k141_86_4, k141_457_10

Subsystem: Lipids